# Glycerolipid metabolism - Halorubrum sp. BOL3-1
KEGG pathway halb00561
Organism: Halorubrum sp. BOL3-1 (Prokaryotes > Archaea > Methanobacteriota > Halorubrum)
Projected from a reference pathway through KEGG orthologs, so not all of it need apply to this organism.
Class: Metabolism > Lipid metabolism

Reactions
* UDP-glucose => UDP-6-sulfoquinovose. UDP-glucose + Sulfite <=> UDP-6-sulfoquinovose + H2O (R05775, EC 3.13.1.1). Catalysed by UDP-sulfoquinovose synthase: EKH57_05680.
* Glycerol => sn-Glycerol 3-phosphate. ATP + Glycerol <=> ADP + sn-Glycerol 3-phosphate (R00847, EC 2.7.1.30). Catalysed by glycerol kinase: glpK (EKH57_06245).
* Digalactosyl-diacylglycerol => 1,2-Diacyl-3-beta-D-galactosyl-sn-glycerol. Digalactosyl-diacylglycerol + H2O <=> 1,2-Diacyl-3-beta-D-galactosyl-sn-glycerol + D-Galactose (R04470, EC 3.2.1.22). Catalysed by alpha-galactosidase: EKH57_08785.
* 1,2-Diacyl-3-alpha-D-glucosyl-sn-glycerol => alpha-Kojibiosyldiacylglycerol. UDP-glucose + 1,2-Diacyl-3-alpha-D-glucosyl-sn-glycerol <=> UDP + alpha-Kojibiosyldiacylglycerol (R05164, EC 2.4.1.208). Catalysed by 1,2-diacylglycerol-3-alpha-glucose alpha-1,2-glucosyltransferase: EKH57_04015.
* D-Glyceraldehyde <=> D-Glycerate. D-Glyceraldehyde + NAD+ + H2O <=> D-Glycerate + NADH + H+ (R01752, EC 1.2.1.3). Catalysed by aldehyde dehydrogenase (NAD+): EKH57_06470.
* D-Glycerate => 2-Phospho-D-glycerate. D-Glycerate + ATP <=> 2-Phospho-D-glycerate + ADP (R08572, EC 2.7.1.165). Catalysed by glycerate 2-kinase: EKH57_09650.
